A KEGG organism pathway
Organism: Neobacillus nitrireducens OS1-33 (Prokaryotes > Bacteria > Bacilli > Caryophanales)
The steps and any description are KEGG's general ones. This genome's genes are matched to them by orthology.
Only part of this genome's gene assignments is listed here.

Reactions
Acetyl-[acyl-carrier protein] + Malonyl-[acyl-carrier protein] => Acetoacetyl-[acp]. Acetyl-[acyl-carrier protein] + Malonyl-[acyl-carrier protein] <=> Acetoacetyl-[acp] + CO2 + Acyl-carrier protein (R04355, EC 2.3.1.179). Catalysed by 3-oxoacyl-[acyl-carrier-protein] synthase II: fabF (RCG22_09455).
Butyryl-[acp] + Malonyl-[acyl-carrier protein] => 3-Oxohexanoyl-[acp]. Butyryl-[acp] + Malonyl-[acyl-carrier protein] <=> 3-Oxohexanoyl-[acp] + CO2 + Acyl-carrier protein (R04952, EC 2.3.1.179). Catalysed by 3-oxoacyl-[acyl-carrier-protein] synthase II: fabF.
Hexanoyl-[acp] + Malonyl-[acyl-carrier protein] => 3-Oxooctanoyl-[acp]. Hexanoyl-[acp] + Malonyl-[acyl-carrier protein] <=> 3-Oxooctanoyl-[acp] + CO2 + Acyl-carrier protein (R04957, EC 2.3.1.179). Catalysed by 3-oxoacyl-[acyl-carrier-protein] synthase II: fabF.
Octanoyl-[acp] + Malonyl-[acyl-carrier protein] => 3-Oxodecanoyl-[acp]. Octanoyl-[acp] + Malonyl-[acyl-carrier protein] <=> 3-Oxodecanoyl-[acp] + CO2 + Acyl-carrier protein (R04960, EC 2.3.1.179). Catalysed by 3-oxoacyl-[acyl-carrier-protein] synthase II: fabF.
Decanoyl-[acp] + Malonyl-[acyl-carrier protein] => 3-Oxododecanoyl-[acp]. Decanoyl-[acp] + Malonyl-[acyl-carrier protein] <=> 3-Oxododecanoyl-[acp] + CO2 + Acyl-carrier protein (R04963, EC 2.3.1.179). Catalysed by 3-oxoacyl-[acyl-carrier-protein] synthase II: fabF.
Dodecanoyl-[acyl-carrier protein] + Malonyl-[acyl-carrier protein] => 3-Oxotetradecanoyl-[acp]. Dodecanoyl-[acyl-carrier protein] + Malonyl-[acyl-carrier protein] <=> 3-Oxotetradecanoyl-[acp] + CO2 + Acyl-carrier protein (R04726, EC 2.3.1.179). Catalysed by 3-oxoacyl-[acyl-carrier-protein] synthase II: fabF.
Tetradecanoyl-[acp] + Malonyl-[acyl-carrier protein] => 3-Oxohexadecanoyl-[acp]. Tetradecanoyl-[acp] + Malonyl-[acyl-carrier protein] <=> 3-Oxohexadecanoyl-[acp] + CO2 + Acyl-carrier protein (R04968, EC 2.3.1.179). Catalysed by 3-oxoacyl-[acyl-carrier-protein] synthase II: fabF.
Acetyl-CoA => Malonyl-CoA. ATP + Acetyl-CoA + HCO3- <=> ADP + Orthophosphate + Malonyl-CoA (R00742, EC 6.4.1.2). Catalysed by acetyl-CoA carboxylase, biotin carboxylase subunit: accC (RCG22_22920).
Hexadecanoyl-[acp] => 3-Oxostearoyl-[acp]. Hexadecanoyl-[acp] + Malonyl-[acyl-carrier protein] <=> 3-Oxostearoyl-[acp] + Acyl-carrier protein + CO2 (R07762, EC 2.3.1.179). Catalysed by 3-oxoacyl-[acyl-carrier-protein] synthase II: fabF.

The pathway described above: Fatty acid metabolism - Neobacillus nitrireducens OS1-33
KEGG pathway nnr01212
Class: Pathway map
